Inositol phosphate metabolism in Homo sapiens
Subsystem of Naive_SpecificModel_matlab (HelikarLab/COMO), a genome-scale metabolic model of Homo sapiens. It holds 35 reactions and 64 genes.

1. HMR_6572, EC 5.5.1.4
   D-Glucose 6-Phosphate => 1D-Myo-Inositol 3-Phosphate  (cytoplasm)
   Genes: ISYNA1

2. 1D-myo-Inositol 3-phosphate phosphohydrolase (MI3PP), EC 3.1.3.25
   H2O + 1D-Myo-Inositol 3-Phosphate => Myo-Inositol + Orthophosphate  (cytoplasm)
   Genes: IMPA1 or IMPA2

3. Phosphatidylinositol-3, 4, 5-Trisphosphate 3-Phosphatase (HMR_6584), EC 3.1.3.67
   H2O + 1-Phosphatidyl-1D-Myo-Inositol 5-Phosphate => 1-Phosphatidyl-1D-Myo-Inositol + Orthophosphate  (Golgi)
   Genes: TPTE2 or PTEN

4. Inositol-1,3,4-trisphosphate 4-phosphatase (MI134P4P), EC 3.1.3.66
   H2O + 1D-Myo-Inositol 1,3,4-Trisphosphate => 1D-Myo-Inositol 1,3-Bisphosphate + Orthophosphate  (cytoplasm)

5. Inositol-1,3-bisphosphate 3-phosphatase (MI13PP), EC 3.1.3.64
   H2O + 1D-Myo-Inositol 1,3-Bisphosphate => 1D-Myo-Inositol 1-Phosphate + Orthophosphate  (cytoplasm)

6. Myo-inositol 1-phosphatase (MI1PP), EC 3.1.3.25
   H2O + 1D-Myo-Inositol 1-Phosphate => Myo-Inositol + Orthophosphate  (cytoplasm)
   Genes: IMPA1 or IMPA2 or MTMR1 or MTMR2

7. Phosphatidylinositol 4,5-bisphosphate 3-kinase (PI45P3K), EC 2.7.1.153
   ATP + Phosphatidylinositol 4,5-Bisphosphate => ADP + H+ + 1-Phosphatidyl-1D-Myo-Inositol 3,4,5-Trisphosphate  (cytoplasm)
   Genes: ((PIK3CB) and (PIK3R1)) or ((PIK3CD) and (PIK3R3)) or ((PIK3R2) and (PIK3CA)) or ((PIK3CD) and (PIK3R1)) or ((PIK3R2) and (PIK3CB)) or ((PIK3R1) and (PIK3CA)) or ((HCST) and (PIK3CG)) or ((PIK3R5) and (PIK3CG)) or ((PIK3CA) and (PIK3R3)) or ((PIK3CB) and (PIK3R3)) or ((PIK3CD) and (PIK3R2))

8. Phosphatidylinositol-3, 4, 5-Trisphosphate 3-Phosphatase (HMR_6558), EC 3.1.3.67
   H2O + 1-Phosphatidyl-1D-Myo-Inositol 3,4,5-Trisphosphate => 1-Phosphatidyl-1D-Myo-Inositol 3,5-Bisphosphate + Orthophosphate  (cytoplasm)
   Genes: TPTE2 or PTEN

9. HMR 6545 (HMR_6545), EC 3.1.3.-
   H2O + 1-Phosphatidyl-1D-Myo-Inositol 3,5-Bisphosphate => 1-Phosphatidyl-1D-Myo-Inositol 3-Phosphate + Orthophosphate  (cytoplasm)
   Genes: MTMR7 or PHPT1 or MTMR1 or MTMR2 or MTMR8 or TNS2 or NT5DC3 or FIG4 or PLPPR5 or NT5C or SGPP1 or CTDSPL2 or PTPRQ or MTMR6 or DUSP11 or PTPDC1 or PLPP7 or SGPP2 or MTMR14 or INPPL1 or PMPCA or INPP5F or NT5M or PLPP6 or SACM1L or MDP1

10. Phosphatidylinositol-4,5-bisphosphate 4-phosphatase (PI45P4P)
   H2O + Phosphatidylinositol 4,5-Bisphosphate => 1-Phosphatidyl-1D-Myo-Inositol 5-Phosphate + Orthophosphate  (cytoplasm)

11. Phosphatidylinositol-3, 4, 5-Trisphosphate 3-Phosphatase (HMR_6583), EC 3.1.3.67
   H2O + 1-Phosphatidyl-1D-Myo-Inositol 5-Phosphate => 1-Phosphatidyl-1D-Myo-Inositol + Orthophosphate  (cytoplasm)
   Genes: TPTE2 or PTEN

12. Phosphatidylinositol 3-kinase (PIK3), EC 2.7.1.137
   ATP + 1-Phosphatidyl-1D-Myo-Inositol => ADP + H+ + 1-Phosphatidyl-1D-Myo-Inositol 3-Phosphate  (cytoplasm)
   Genes: ((PIK3R1) and (PIK3CB)) or ((PIK3R5) and (PIK3CG)) or ((PIK3CA) and (PIK3R1)) or ((PIK3CD) and (PIK3R1)) or PIK3C2B or PIK3C2A or ((PIK3CD) and (PIK3R2)) or ((PIK3R2) and (PIK3CB)) or PIK3C2G or ((PIK3CA) and (PIK3R3)) or ((HCST) and (PIK3CG)) or ((PIK3CB) and (PIK3R3)) or ((PIK3R2) and (PIK3CA)) or PIK3C3 or ((PIK3CD) and (PIK3R3))

13. Phosphatidylinositol phospholipase C (PIPLC), EC 3.1.4.3
   H2O + 1-Phosphatidyl-1D-Myo-Inositol => Diglyceride + H+ + 1D-Myo-Inositol 1-Phosphate  (cytoplasm)
   Genes: PLCB1 or PLCG2 or PLCH1 or PLCD3 or PLCZ1 or PLCD4 or PLCH2 or PLCG1 or PLCE1 or PLCXD2 or PLCB4 or PLCB3 or PLCL1 or PLCB2 or PLCD1

14. Phosphatidylinositol-5-phosphate 3-kinase (PI5P3K), EC 2.7.1.153
   ATP + 1-Phosphatidyl-1D-Myo-Inositol 5-Phosphate => ADP + H+ + 1-Phosphatidyl-1D-Myo-Inositol 3,5-Bisphosphate  (cytoplasm)
   Genes: ((PIK3R1) and (PIK3CB)) or ((PIK3R5) and (PIK3CG)) or ((PIK3R1) and (PIK3CA)) or ((PIK3CD) and (PIK3R1)) or ((PIK3C2B)) or ((PIK3C2A)) or ((PIK3CD) and (PIK3R2)) or ((PIK3R2) and (PIK3CB)) or ((PIK3C2G)) or ((PIK3CA) and (PIK3R3)) or ((HCST) and (PIK3CG)) or ((PIK3CB) and (PIK3R3)) or ((PIK3R2) and (PIK3CA)) or ((PIK3C3)) or ((PIK3CD) and (PIK3R3))

15. Phosphatidylinositol-4,5-bisphosphate 5-phosphatase (PI45P5P), EC 3.1.3.36
   H2O + Phosphatidylinositol 4,5-Bisphosphate => 1-Phosphatidyl-1D-Myo-Inositol 4-Phosphate + Orthophosphate  (cytoplasm)
   Genes: SYNJ1 or INPP5E or OCRL or SYNJ2 or INPP5B

16. Phosphatidylinositol 4-phosphate 3-kinase (PI4P3K), EC 2.7.1.68
   ATP + 1-Phosphatidyl-1D-Myo-Inositol 4-Phosphate => ADP + H+ + 1-Phosphatidyl-1D-Myo-Inositol 3,4-Bisphosphate  (cytoplasm)
   Genes: ((PIK3CB) and (PIK3R1)) or ((PIK3R2) and (PIK3CA)) or ((PIK3CD) and (PIK3R2)) or ((PIK3C2B)) or ((PIK3C2A)) or ((PIK3CD) and (PIK3R3)) or ((PIK3CD) and (PIK3R1)) or ((PIK3CB) and (PIK3R3)) or ((PIK3R1) and (PIK3CA)) or ((PIK3C2G)) or ((PIK3R2) and (PIK3CB)) or ((PIK3R5) and (PIK3CG)) or ((PIK3R1) and (PIK3CD)) or ((PIK3CA) and (PIK3R3)) or ((HCST) and (PIK3CG))
   Note: NCD Notice that contrary to some standards in texts, KEGG, etc, the Rtotal group accounts for the whole fatty acyl CoA (so the CHO only accounts for the core backbone), manner in which Rtotal was produced accounts for O and H balances. Formation of the Rtotal group (rxn flux)accounted for mass balance for CoA NJ changed EC from 2.7.1.149 (pail5p) to 2.7.1.68 (pail4p) - NCD

17. Phosphatidylinositol-3, 4, 5-Trisphosphate 3-Phosphatase (HMR_6550), EC 3.1.3.67
   H2O + 1-Phosphatidyl-1D-Myo-Inositol 3,4-Bisphosphate => 1-Phosphatidyl-1D-Myo-Inositol 4-Phosphate + Orthophosphate  (cytoplasm)
   Genes: TPTE2 or PTEN

18. Phosphatidylinositol 4-phosphate phospholipase C (PI4PLC), EC 2.7.1.68
   H2O + 1-Phosphatidyl-1D-Myo-Inositol 4-Phosphate => Diglyceride + H+ + (1R,2R,3R,4R,5R,6S)-2,3,5,6-Tetrahydroxy-4-(Phosphonatooxy)Cyclohexyl Phosphate  (cytoplasm)
   Genes: PLCB1 or PLCE1 or PLCH2 or PLCD3 or PLCZ1 or PLCH1 or PLCL1 or PLCB3 or PLCD1 or PLCXD2 or PLCB4 or PLCG1 or PLCG2 or PLCB2 or PLCD4

19. Inositol-1,4-bisphosphate 4-phosphatase (MI14P4P)
   H2O + (1R,2R,3R,4R,5R,6S)-2,3,5,6-Tetrahydroxy-4-(Phosphonatooxy)Cyclohexyl Phosphate => 1D-Myo-Inositol 1-Phosphate + Orthophosphate  (cytoplasm)

20. Phosphatidylinositol-4-phosphate 4-phosphatase (PI4PP), EC 2.7.1.68
   H2O + 1-Phosphatidyl-1D-Myo-Inositol 4-Phosphate => 1-Phosphatidyl-1D-Myo-Inositol + Orthophosphate  (cytoplasm)

21. Phosphatidylinositol 4,5-bisphosphate phospholipase C (PI45PLC), EC 3.1.4.11
   H2O + Phosphatidylinositol 4,5-Bisphosphate => Diglyceride + H+ + 1D-Myo-Inositol 1,4,5-Trisphosphate  (cytoplasm)
   Genes: PLCB1 or PLCG2 or PLCH2 or PLCD3 or PLCZ1 or PLCD4 or PLCB2 or PLCG1 or PLCE1 or PLCD1 or PLCB4 or PLCB3 or PLCL1 or PLCXD2 or PLCH1

22. Phosphatidylinositol-3,4,5-trisphosphate 5-phosphatase, nuclear (PI345P5Pn)
   H2O + 1-Phosphatidyl-1D-Myo-Inositol 3,4,5-Trisphosphate => 1-Phosphatidyl-1D-Myo-Inositol 3,4-Bisphosphate + Orthophosphate  (nucleus)

23. Phosphatidylinositol-3,4-bisphosphate 3-phosphatase, nuclear (PI34P3Pn)
   H2O + 1-Phosphatidyl-1D-Myo-Inositol 3,4-Bisphosphate => 1-Phosphatidyl-1D-Myo-Inositol 4-Phosphate + Orthophosphate  (nucleus)

24. Phosphatidylinositol 4-phosphate 3-kinase, nuclear (PI4P3Kn)
   ATP + 1-Phosphatidyl-1D-Myo-Inositol 4-Phosphate => ADP + H+ + 1-Phosphatidyl-1D-Myo-Inositol 3,4-Bisphosphate  (nucleus)
   Note: NCD Notice that contrary to some standards in texts, KEGG, etc, the Rtotal group accounts for the whole fatty acyl CoA (so the CHO only accounts for the core backbone), manner in which Rtotal was produced accounts for O and H balances. Formation of the Rtotal group (rxn flux)accounted for mass balance for CoA NJ changed EC from 2.7.1.149 (pail5p) to 2.7.1.68 (pail4p) - NCD

25. Phosphatidylinositol-3,4-bisphosphate 4-phosphatase, nuclear (PI34P4Pn)
   H2O + 1-Phosphatidyl-1D-Myo-Inositol 3,4-Bisphosphate => 1-Phosphatidyl-1D-Myo-Inositol 3-Phosphate + Orthophosphate  (nucleus)

26. Phosphatidylinositol-3-phosphate 3-phosphatase, nuclear (PI3P3Pn), EC 2.6.1.58
   H2O + 1-Phosphatidyl-1D-Myo-Inositol 3-Phosphate => 1-Phosphatidyl-1D-Myo-Inositol + Orthophosphate  (nucleus)
   Note: EC 3.1.3.- NCD

27. Phosphatidylinositol 3-kinase, nuclear (PIK3n), EC 2.7.1.137
   ATP + 1-Phosphatidyl-1D-Myo-Inositol => ADP + H+ + 1-Phosphatidyl-1D-Myo-Inositol 3-Phosphate  (nucleus)

28. Phosphatidylinositol 3-phosphate 4-kinase, nuclear (PI3P4Kn), EC 1.14.16.1
   ATP + 1-Phosphatidyl-1D-Myo-Inositol 3-Phosphate => ADP + H+ + 1-Phosphatidyl-1D-Myo-Inositol 3,4-Bisphosphate  (nucleus)
   Note: NCD FULLR corresponds to acyl/R groups in texts. NJ changed EC from 2.7.1.149 (pail5p) to 2.7.1.68 (pail4p) - NCD

29. Phosphatidylinositol 3,4-bisphosphate 5-kinase, nuclear (PI34P5Kn), EC 2.6.1.58
   ATP + 1-Phosphatidyl-1D-Myo-Inositol 3,4-Bisphosphate => ADP + H+ + 1-Phosphatidyl-1D-Myo-Inositol 3,4,5-Trisphosphate  (nucleus)

30. Phosphatidylinositol 4-kinase, nuclear (PIK4n), EC 2.7.1.67
   ATP + 1-Phosphatidyl-1D-Myo-Inositol => ADP + H+ + 1-Phosphatidyl-1D-Myo-Inositol 4-Phosphate  (nucleus)

31. Phosphatidylinositol 4-phosphate 5-kinase, nuclear (PI4P5Kn), EC 2.7.1.68
   ATP + 1-Phosphatidyl-1D-Myo-Inositol 4-Phosphate => ADP + H+ + Phosphatidylinositol 4,5-Bisphosphate  (nucleus)
   Note: Notice that contrary to some standards in texts, KEGG, etc, the Rtotal group accounts for the whole fatty acyl CoA (so the CHO only accounts for the core backbone), manner in which Rtotal was produced accounts for O and H balances. Formation of the Rtotal group (rxn flux)accounted for mass balance for CoA NJ changed EC from 2.7.1.149 (pail5p) to 2.7.1.68 (pail4p) - NCD

32. Phosphatidylinositol 4,5-bisphosphate 3-kinase, nuclear (PI45P3Kn), EC 2.7.1.153
   ATP + Phosphatidylinositol 4,5-Bisphosphate => ADP + H+ + 1-Phosphatidyl-1D-Myo-Inositol 3,4,5-Trisphosphate  (nucleus)

33. Phosphatidylinositol-4,5-bisphosphate 5-phosphatase, nuclear (PI45P5Pn), EC 3.1.3.36
   H2O + Phosphatidylinositol 4,5-Bisphosphate => 1-Phosphatidyl-1D-Myo-Inositol 4-Phosphate + Orthophosphate  (nucleus)

34. Phosphatidylinositol 5-kinase, nuclear (PIK5n), EC 2.7.1.68
   ATP + 1-Phosphatidyl-1D-Myo-Inositol => ADP + H+ + 1-Phosphatidyl-1D-Myo-Inositol 5-Phosphate  (nucleus)

35. Phosphatidylinositol-5-phosphate 4-kinase, nuclear (PI5P4Kn), EC 2.7.1.149
   ATP + 1-Phosphatidyl-1D-Myo-Inositol 5-Phosphate => ADP + H+ + Phosphatidylinositol 4,5-Bisphosphate  (nucleus)

Genes: MTMR7, PHPT1, MTMR1, MTMR2, MTMR8, TNS2, NT5DC3, FIG4, PLPPR5, NT5C, SGPP1, CTDSPL2, PTPRQ, MTMR6, DUSP11, PTPDC1, PLPP7, SGPP2, MTMR14, INPPL1, PMPCA, INPP5F, NT5M, PLPP6, SACM1L, MDP1, TPTE2, PTEN, ISYNA1, IMPA1, IMPA2, PIK3CB, PIK3R1, PIK3CD, PIK3R3, PIK3R2, PIK3CA, HCST, PIK3CG, PIK3R5, SYNJ1, INPP5E, OCRL, SYNJ2, INPP5B, PLCB1, PLCG2, PLCH2, PLCD3, PLCZ1, PLCD4, PLCB2, PLCG1, PLCE1, PLCD1, PLCB4, PLCB3, PLCL1, PLCXD2, PLCH1, PIK3C2B, PIK3C2A, PIK3C2G, PIK3C3